Cardiolipin Biosynthesis CL(a-13:0/a-15:0/a-25:0/18:2(9Z,11Z)) (SMP0044057, PW044961)

Organism: Homo sapiens
Category: Metabolite Pathway / Disease

Summary
Cardiolipin (CL) is an important component of the inner mitochondrial membrane where it constitutes about 20% of the total lipid composition. It is essential for the optimal function of numerous enzymes that are involved in mitochondrial energy metabolism. (Wikipedia) Cardiolipin biosynthesis occurs mainly in the mitochondria, but there also exists an alternative synthesis route for CDP-diacylglycerol that takes place in the endoplasmic reticulum. This second route may supplement this pathway. All membrane-localized enzymes are coloured dark green in the image. First, dihydroxyacetone phosphate (or glycerone phosphate) from glycolysis is used by the cytosolic enzyme glycerol-3-phosphate dehydrogenase [NAD(+)] to synthesize sn-glycerol 3-phosphate. Second, the mitochondrial outer membrane enzyme glycerol-3-phosphate acyltransferase esterifies an acyl-group to the sn-1 position of sn-glycerol 3-phosphate to form 1-acyl-sn-glycerol 3-phosphate (lysophosphatidic acid or LPA). Third, the enzyme 1-acyl-sn-glycerol-3-phosphate acyltransferase converts LPA into phosphatidic acid (PA or 1,2-diacyl-sn-glycerol 3-phosphate) by esterifying an acyl-group to the sn-2 position of the glycerol backbone. PA is then transferred to the inner mitochondrial membrane to continue cardiolipin synthesis. Fourth, magnesium-dependent phosphatidate cytidylyltransferase catalyzes the conversion of PA into CDP-diacylglycerol. Fifth, CDP-diacylglycerol--glycerol-3-phosphate 3-phosphatidyltransferase synthesizes phosphatidylglycerophosphate (PGP). Sixth, phosphatidylglycerophosphatase and protein-tyrosine phosphatase dephosphorylates PGP to form phosphatidylglycerol (PG). Last, cardiolipin synthase catalyzes the synthesis of cardiolipin by transferring a phosphatidyl group from a second CDP-diacylglycerol to PG. It requires a divalent metal cation cofactor. Newly synthesized cardiolipins undergo remodeling, a process carried out by the enzyme tafazzin. A mutated tafazzin gene disrupts this post-synthetic remodeling and causes Barth syndrome (BTHS), an X-linked human disease (PMID: 16973164). BTHS patients seem to lack acyl specificity and consequently, many potential cardiolipin species can exist (PMID: 16226238).

Reactions and transport
1. NADH + Dihydroxyacetone phosphate + Hydrogen Ion => NAD + Glycerol 3-phosphate; catalysed by Glycerol-3-phosphate dehydrogenase [NAD(+)], cytoplasmic (GPD1)
2. Anteisotridecanoyl-CoA + Glycerol 3-phosphate => Coenzyme A + LPA(a-13:0/0:0); catalysed by Glycerol-3-phosphate acyltransferase 1, mitochondrial (GPAM)
3. Anteisopentadecanoyl-CoA + LPA(a-13:0/0:0) => Coenzyme A + PA(a-13:0/a-15:0); catalysed by 1-acyl-sn-glycerol-3-phosphate acyltransferase epsilon (AGPAT5)
4. Cytidine triphosphate + PA(a-13:0/a-15:0) => CDP-DG(a-13:0/a-15:0) + Pyrophosphate; catalysed by Phosphatidate cytidylyltransferase 2 (CDS2); EC 2.7.7.41
5. CDP-DG(a-13:0/a-15:0) + Glycerol 3-phosphate => Cytidine monophosphate + PGP(a-13:0/a-15:0); catalysed by CDP-diacylglycerol--glycerol-3-phosphate 3-phosphatidyltransferase, mitochondrial (PGS1); EC 2.7.8.5
6. Water + PGP(a-13:0/a-15:0) => PG(a-13:0/a-15:0) + Phosphate; catalysed by Phosphatidylglycerophosphatase and protein-tyrosine phosphatase 1 (PTPMT1)
7. PG(a-13:0/a-15:0) + CDP-DG(a-25:0/18:2(9Z,11Z)) => Cytidine monophosphate + CL(a-13:0/a-15:0/a-25:0/18:2(9Z,11Z)); catalysed by Cardiolipin synthase (CRLS1)

Linked pathways
Glycolysis via Dihydroxyacetone phosphate

Proteins
Phosphatidate cytidylyltransferase 2 (CDS2, O95674); Cardiolipin synthase (CRLS1, Q9UJA2); CDP-diacylglycerol--glycerol-3-phosphate 3-phosphatidyltransferase, mitochondrial (PGS1, Q32NB8); Glycerol-3-phosphate acyltransferase 1, mitochondrial (GPAM, Q9HCL2); Glycerol-3-phosphate dehydrogenase [NAD(+)], cytoplasmic (GPD1, P21695); Phosphatidylglycerophosphatase and protein-tyrosine phosphatase 1 (PTPMT1, Q8WUK0); 1-acyl-sn-glycerol-3-phosphate acyltransferase epsilon (AGPAT5, Q9NUQ2)

Metabolites
Anteisopentadecanoyl-CoA; Anteisotridecanoyl-CoA; CDP-DG(a-13:0/a-15:0); CDP-DG(a-25:0/18:2(9Z,11Z)); CL(a-13:0/a-15:0/a-25:0/18:2(9Z,11Z)); Coenzyme A; Cytidine monophosphate; Cytidine triphosphate; Dihydroxyacetone phosphate; Glycerol 3-phosphate; Hydrogen Ion; LPA(a-13:0/0:0); NAD; NADH; PA(a-13:0/a-15:0); PG(a-13:0/a-15:0); PGP(a-13:0/a-15:0); Phosphate; Pyrophosphate; Water

References
PMID 16678169, PMID 21173190, PMID 22409430, PMID 18238778, PMID 16460752, PMID 24549054, PMID 7772607, PMID 14702039, PMID 17974005